AGORA2 Salmonella enterica subsp enterica serovar Typhimurium str 14028S: Squalene and cholesterol synthesis
Organism: Salmonella enterica subsp enterica serovar Typhimurium str 14028S
4 reactions and 7 genes.

reaction | equation | compartment | EC | gene rule | PMID
DPMVDc: Diphosphomevalonate Decarboxylase, Cytosol | (R)-5-Diphosphomevalonate + ATP -> ADP + Carbon dioxide + Isopentenyl diphosphate + hydrogenphosphate | cytosol | - | WP_000137623.1 | -
IPDDI: Isopentenyl-Diphosphate D-Isomerase | Isopentenyl diphosphate <-> Dimethylallyl diphosphate | cytosol | 5.3.3.2 | STM14_RS16245 or WP_000133994.1 | -
FDPDPL: (2E,6E)-farnesyl-diphosphate diphosphate-lyase(alpha-farnesene-forming) | Farnesyl diphosphate <-> alpha-Farnesene + Diphosphate | cytosol | - | STM14_RS13135 or WP_000918456.1 | -
MEVK1c: Mevalonate Kinase (ATP) Cytosol | ATP + (R)-mevalonate -> (R)-5-phosphonatomevalonate(3-) + ADP + proton | cytosol | - | STM14_RS21400 or WP_001219277.1 | -